A KEGG organism pathway
Organism: Achromobacter sp. AONIH1 (Prokaryotes > Bacteria > Betaproteobacteria > Achromobacter)
The steps and any description are KEGG's general ones. This genome's genes are matched to them by orthology.

Reaction sequence 1:
Step 1: L-Arginine => Agmatine. L-Arginine <=> Agmatine + CO2 (R00566, EC 4.1.1.19). Catalysed by arginine decarboxylase: C2U31_00420.
Step 2: Agmatine => Putrescine. Agmatine + H2O <=> Putrescine + Urea (R01157, EC 3.5.3.11). Catalysed by agmatinase: C2U31_27915.
Step 3: New starting compound: S-Adenosyl-L-methionine => S-Adenosylmethioninamine. S-Adenosyl-L-methionine + H+ <=> S-Adenosylmethioninamine + CO2 (R00178, EC 4.1.1.50). Catalysed by S-adenosylmethionine decarboxylase: speD (C2U31_16155).
Step 4: S-Adenosylmethioninamine + Putrescine => Spermidine. S-Adenosylmethioninamine + Putrescine <=> 5'-Methylthioadenosine + Spermidine (R01920, EC 2.5.1.16). Catalysed by spermidine synthase: C2U31_06260, C2U31_16135.

Reaction sequence 2:
Step 1: L-Ornithine <=> L-Glutamate 5-semialdehyde. L-Ornithine + 2-Oxoglutarate <=> L-Glutamate 5-semialdehyde + L-Glutamate (R00667, EC 2.6.1.13). Catalysed by ornithine--oxo-acid transaminase: rocD (C2U31_27140).
Step 2: L-Glutamate 5-semialdehyde <=> (S)-1-Pyrroline-5-carboxylate. L-Glutamate 5-semialdehyde <=> (S)-1-Pyrroline-5-carboxylate + H2O (R03314). Non-enzymatic.
Step 3: (S)-1-Pyrroline-5-carboxylate <=> L-Proline. L-Proline + NAD+ <=> (S)-1-Pyrroline-5-carboxylate + NADH + H+ (R01248, EC 1.5.1.2). Catalysed by pyrroline-5-carboxylate reductase: C2U31_27170, C2U31_20665. Alternatively: L-Proline + NADP+ <=> (S)-1-Pyrroline-5-carboxylate + NADPH + H+ (R01251, EC 1.5.1.2). Catalysed by pyrroline-5-carboxylate reductase: C2U31_27170, C2U31_20665.
Step 4: L-Proline => (S)-1-Pyrroline-5-carboxylate. L-Proline + Quinone <=> (S)-1-Pyrroline-5-carboxylate + Hydroquinone (R01253, EC 1.5.5.2). Catalysed by proline dehydrogenase: C2U31_17180; RHH-type transcriptional regulator, proline utilization regulon repressor / proline dehydrogenase / delta 1-pyrroline-5-carboxylate dehydrogenase: putA (C2U31_24320).

Reaction sequence 3:
Step 1: L-Glutamate => L-Glutamyl 5-phosphate. ATP + L-Glutamate <=> ADP + L-Glutamyl 5-phosphate (R00239, EC 2.7.2.11). Catalysed by glutamate 5-kinase: C2U31_02630.
Step 2: L-Glutamyl 5-phosphate => L-Glutamate 5-semialdehyde. L-Glutamate 5-semialdehyde + Orthophosphate + NADP+ <=> L-Glutamyl 5-phosphate + NADPH + H+ (R03313, EC 1.2.1.41). Catalysed by glutamate-5-semialdehyde dehydrogenase: C2U31_15945.
Step 3: L-Glutamate 5-semialdehyde <=> (S)-1-Pyrroline-5-carboxylate. L-Glutamate 5-semialdehyde <=> (S)-1-Pyrroline-5-carboxylate + H2O (R03314). Non-enzymatic.
Step 4: (S)-1-Pyrroline-5-carboxylate <=> L-Proline. Reaction R01251 (C2U31_27170, C2U31_20665), as in step 3 of reaction sequence 2.

Reaction sequence 4 (genes listed for only part of it):
Step 1: Putrescine => gamma-L-Glutamylputrescine. Reaction R07414. No gene is listed for this step.
Step 2: gamma-L-Glutamylputrescine => gamma-Glutamyl-gamma-aminobutyraldehyde. gamma-L-Glutamylputrescine + H2O + Oxygen <=> gamma-Glutamyl-gamma-aminobutyraldehyde + Ammonia + Hydrogen peroxide (R07415, EC 1.4.3.-). Catalysed by gamma-glutamylputrescine oxidase: C2U31_26840.
Step 3: gamma-Glutamyl-gamma-aminobutyraldehyde => 4-(L-gamma-Glutamylamino)butanoate. gamma-Glutamyl-gamma-aminobutyraldehyde + NAD+ + H2O <=> 4-(L-gamma-Glutamylamino)butanoate + NADH + H+ (R07417, EC 1.2.1.99). Catalysed by 4-(gamma-glutamylamino)butanal dehydrogenase: C2U31_24840. Alternatively: gamma-Glutamyl-gamma-aminobutyraldehyde + NADP+ + H2O <=> 4-(L-gamma-Glutamylamino)butanoate + NADPH + H+ (R07418, EC 1.2.1.99). Catalysed by 4-(gamma-glutamylamino)butanal dehydrogenase: C2U31_24840.
Step 4: 4-(L-gamma-Glutamylamino)butanoate => 4-Aminobutanoate. Reaction R07419. No gene is listed for this step.

Further reactions:
N4-Acetylaminobutanal => 4-Acetamidobutanoate. N4-Acetylaminobutanal + NAD+ + H2O <=> 4-Acetamidobutanoate + NADH + H+ (R05050, EC 1.2.1.3). Catalysed by aldehyde dehydrogenase (NAD+): C2U31_17420, C2U31_10375.
L-Glutamate 5-semialdehyde => L-Glutamate. L-Glutamate 5-semialdehyde + NADP+ + H2O <=> L-Glutamate + NADPH + H+ (R13148, EC 1.2.1.88). Catalysed by RHH-type transcriptional regulator, proline utilization regulon repressor / proline dehydrogenase / delta 1-pyrroline-5-carboxylate dehydrogenase: putA.
L-Arginine => L-Ornithine. L-Arginine + H2O <=> L-Ornithine + Urea (R00551, EC 3.5.3.1). Catalysed by arginase: C2U31_27145, rocF (C2U31_20595).
4-Guanidinobutanamide => 4-Guanidinobutanoate. 4-Guanidinobutanamide + H2O <=> 4-Guanidinobutanoate + Ammonia (R03180, EC 3.5.1.4). Catalysed by amidase: C2U31_13450, C2U31_22285, C2U31_15630, C2U31_15925, C2U31_17680.
Agmatine => N-Carbamoylputrescine. Agmatine + H2O <=> N-Carbamoylputrescine + Ammonia (R01416, EC 3.5.3.12). Catalysed by agmatine deiminase: C2U31_12065.
N-Carbamoylputrescine => Putrescine. N-Carbamoylputrescine + H2O <=> Putrescine + CO2 + Ammonia (R01152, EC 3.5.1.53). Catalysed by N-carbamoylputrescine amidase: C2U31_21840.
4-Aminobutyraldehyde => 4-Aminobutanoate. 4-Aminobutyraldehyde + NADP+ + H2O <=> 4-Aminobutanoate + NADPH + H+ (R01986, EC 1.2.1.3). Catalysed by aldehyde dehydrogenase (NAD+): C2U31_17420, C2U31_10375.
4-Aminobutyraldehyde => 4-Aminobutanoate. 4-Aminobutyraldehyde + NAD+ + H2O <=> 4-Aminobutanoate + NADH + H+ (R02549, EC 1.2.1.19, 1.2.1.3). Catalysed by aldehyde dehydrogenase (NAD+): C2U31_17420, C2U31_10375; aminobutyraldehyde dehydrogenase: C2U31_26790.
Putrescine => N-Acetylputrescine. Acetyl-CoA + Putrescine <=> CoA + N-Acetylputrescine (R01154, EC 2.3.1.57). Catalysed by diamine N-acetyltransferase: C2U31_17445.
Creatinine <=> Creatine. Creatinine + H2O <=> Creatine (R01884, EC 3.5.2.10). Catalysed by creatinine amidohydrolase: C2U31_29680.
Creatinine => N-Methylhydantoin. Creatinine + H2O <=> N-Methylhydantoin + Ammonia (R02922, EC 3.5.4.21). Catalysed by cytosine/creatinine deaminase: C2U31_05150.
N-Methylhydantoin <=> N-Carbamoylsarcosine. ATP + N-Methylhydantoin + 2 H2O <=> ADP + Orthophosphate + N-Carbamoylsarcosine (R03187, EC 3.5.2.14). Catalysed by N-methylhydantoinase A: C2U31_04730, C2U31_19270; N-methylhydantoinase B: C2U31_04735, C2U31_19265.
L-Glutamate 5-semialdehyde => L-Glutamate. L-Glutamate 5-semialdehyde + NAD+ + H2O <=> L-Glutamate + NADH + H+ (R00245, EC 1.2.1.88). Catalysed by RHH-type transcriptional regulator, proline utilization regulon repressor / proline dehydrogenase / delta 1-pyrroline-5-carboxylate dehydrogenase: putA.
(S)-1-Pyrroline-5-carboxylate => L-Glutamate. (S)-1-Pyrroline-5-carboxylate + NAD+ + 2 H2O <=> L-Glutamate + NADH + H+ (R00707, EC 1.2.1.88). Catalysed by RHH-type transcriptional regulator, proline utilization regulon repressor / proline dehydrogenase / delta 1-pyrroline-5-carboxylate dehydrogenase: putA.
L-1-Pyrroline-3-hydroxy-5-carboxylate => Hydroxyproline. Hydroxyproline + NAD+ <=> L-1-Pyrroline-3-hydroxy-5-carboxylate + NADH + H+ (R03291, EC 1.5.1.2). Catalysed by pyrroline-5-carboxylate reductase: C2U31_27170, C2U31_20665.
L-1-Pyrroline-3-hydroxy-5-carboxylate => Hydroxyproline. Hydroxyproline + NADP+ <=> L-1-Pyrroline-3-hydroxy-5-carboxylate + NADPH + H+ (R03293, EC 1.5.1.2). Catalysed by pyrroline-5-carboxylate reductase: C2U31_27170, C2U31_20665.
L-4-Hydroxyglutamate semialdehyde => L-erythro-4-Hydroxyglutamate. L-erythro-4-Hydroxyglutamate + NADH + H+ <=> L-4-Hydroxyglutamate semialdehyde + NAD+ + H2O (R05051, EC 1.2.1.88). Catalysed by RHH-type transcriptional regulator, proline utilization regulon repressor / proline dehydrogenase / delta 1-pyrroline-5-carboxylate dehydrogenase: putA.
L-erythro-4-Hydroxyglutamate => (4R)-4-Hydroxy-2-oxoglutarate. L-erythro-4-Hydroxyglutamate + 2-Oxoglutarate <=> (4R)-4-Hydroxy-2-oxoglutarate + L-Glutamate (R05052, EC 2.6.1.1). Catalysed by aspartate aminotransferase: C2U31_07800, C2U31_05205.
L-erythro-4-Hydroxyglutamate => (4R)-4-Hydroxy-2-oxoglutarate. D-Aspartate + (4R)-4-Hydroxy-2-oxoglutarate <=> Oxaloacetate + L-erythro-4-Hydroxyglutamate (R05053, EC 2.6.1.21). Catalysed by D-alanine transaminase: C2U31_03875.
L-1-Pyrroline-3-hydroxy-5-carboxylate => L-erythro-4-Hydroxyglutamate. L-1-Pyrroline-3-hydroxy-5-carboxylate + NAD+ + 2 H2O <=> L-erythro-4-Hydroxyglutamate + NADH + H+ (R04444, EC 1.2.1.88). Catalysed by RHH-type transcriptional regulator, proline utilization regulon repressor / proline dehydrogenase / delta 1-pyrroline-5-carboxylate dehydrogenase: putA.
L-1-Pyrroline-3-hydroxy-5-carboxylate => L-erythro-4-Hydroxyglutamate. L-1-Pyrroline-3-hydroxy-5-carboxylate + NADP+ + 2 H2O <=> L-erythro-4-Hydroxyglutamate + NADPH + H+ (R04445, EC 1.2.1.88). Catalysed by RHH-type transcriptional regulator, proline utilization regulon repressor / proline dehydrogenase / delta 1-pyrroline-5-carboxylate dehydrogenase: putA.
L-Proline <=> D-Proline (R01255, EC 5.1.1.4). Catalysed by proline racemase: C2U31_28050.
L-Ornithine <=> L-Proline. L-Ornithine <=> L-Proline + Ammonia (R00671, EC 4.3.1.12). Catalysed by ornithine cyclodeaminase: C2U31_27590.
Peptide => L-Proline. Peptide + H2O <=> L-Proline + Peptide (R00135, EC 3.4.11.5). Catalysed by proline iminopeptidase: pip (C2U31_01295).

Name of this pathway: Arginine and proline metabolism - Achromobacter sp. AONIH1
KEGG pathway achr00330
Class: Metabolism > Amino acid metabolism

Modules complete in this genome:
Polyamine biosynthesis, arginine => agmatine => putrescine => spermidine (M00133)
Proline biosynthesis, glutamate => proline (M00015)
Proline degradation, proline => glutamate (M00970)
Proline metabolism (M00972)
